AGORA2 Escherichia coli 2866350: Inositol phosphate metabolism
Organism: Escherichia coli 2866350
9 reactions and 9 genes.

1. 1-Phosphatidyl-1D-Myo-Inositol-3, 4-Bisphosphate 4-Phosphohydrolase (HMR_6549), EC 3.1.3.66
   H2O + 1-phosphatidyl-1D-myo-inositol 3,4-bisphosphate(5-) => 1-phosphatidyl-1D-myo-inositol 3-phosphate(3-) + phosphate  (cytosol)
   Genes: EC2866350_RS24540

2. Inositol-1, 4, 5-Trisphosphate 3-Kinase (MI145PK)
   ATP + 1D-myo-inositol 1,4,5-trisphosphate(6-) => ADP + H+ + 1D-myo-inositol 1,3,4,5-tetrakisphosphate(8-)  (cytosol)
   Genes: EC2866350_RS06475 or WP_000570540.1

3. Myo-Inositol 1-Phosphatase (MI1PP), EC 3.1.3.25
   H2O + 1D-myo-inositol 1-phosphate(2-) => myo-inositol + phosphate  (cytosol)
   Genes: EC2866350_RS15075

4. Inositol-3, 4-Bisphosphate 4-Phosphatase (MI34PP), EC 3.1.3.66
   H2O + 1D-myo-Inositol 3,4-bisphosphate => 1D-myo-inositol 3-phosphate(2-) + phosphate  (cytosol)
   Genes: EC2866350_RS24540

5. Myo-Inositol 3-Phosphatase (MI3PP), EC 3.1.3.25
   H2O + 1D-myo-inositol 3-phosphate(2-) => myo-inositol + phosphate  (cytosol)
   Genes: EC2866350_RS15075

6. Myo-Inositol 4-Phosphatase (MI4PP), EC 3.1.3.25
   H2O + 1D-myo-inositol 4-phosphate(2-) => myo-inositol + phosphate  (cytosol)
   Genes: EC2866350_RS15075

7. myo-Inositol-hexakisphosphate 6-phosphohydrolase (MINOHPPH)
   H2O + myo-inositol hexakisphosphate(12-) <=> myo-inositol 1,3,4,5,6-pentakisphosphate(10-) + phosphate  (cytosol)
   Genes: EC2866350_RS25790 or WP_001132955.1

8. Phosphatidylinositol-3,4,5-trisphosphate 3-phosphohydrolase (PITPPH)
   H2O + 1-phosphatidyl-1D-myo-inositol 3,4,5-trisphosphate(7-) <=> phosphatidylinositol 4,5-bisphosphate + phosphate  (cytosol)
   Genes: WP_000491499.1

9. ATP:1-phosphatidyl-1D-myo-inositol-4-phosphate 5-phosphotransferase (PMIPPT)
   ATP + 1-phosphatidyl-1D-myo-inositol 4-phosphate(3-) <=> ADP + H+ + phosphatidylinositol 4,5-bisphosphate  (cytosol)
   Genes: WP_000193393.1 or WP_000818618.1